Alternate Carbon Metabolism in an organism or community that the file does not name
Subsystem of bin88.mdl (vicru93/Community-scale-metabolic-modelling-in-AD), a genome-scale metabolic model of an organism or community that the file does not name. It holds 5 reactions and 10 genes.
The model file names no subsystems; reactions are grouped by the subsystem or pathway that their identifiers have in BiGG, VMH, KEGG or MetaCyc, so a group may be only a fragment of its pathway.

reaction | equation | compartment | EC | gene rule | PMID
Lactose galactohydrolase | H2O + LACT ⇌ D-Glucose + Galactose | cytosol | 3.2.1.23, 3.2.1.108 | bin88.fa_assembly.RAST.CDS.1028 and bin88.fa_assembly.RAST.CDS.1028_mRNA | -
ATP:D-fructose 6-phosphotransferase | ATP + D-Fructose → ADP + H+ + D-fructose-6-phosphate | cytosol | 2.7.1.1, 2.7.1.4 | bin88.fa_assembly.RAST.CDS.889_mRNA and bin88.fa_assembly.RAST.CDS.889 | -
Glycerone phosphate phosphohydrolase (alkaline optimum) | H2O + Glycerone-phosphate → Phosphate + Glycerone | cytosol | 3.1.3.2, 3.1.3.1 | bin88.fa_assembly.RAST.CDS.1687_mRNA and bin88.fa_assembly.RAST.CDS.1687 and bin88.fa_assembly.RAST.CDS.2011 and bin88.fa_assembly.RAST.CDS.2011_mRNA | -
Maltodextrin phosphorylase (maltohexaose) | Phosphate + Maltohexaose ⇌ Glucose-1-phosphate + Maltopentaose | cytosol | - | bin88.fa_assembly.RAST.CDS.67 and bin88.fa_assembly.RAST.CDS.67_mRNA | -
Maltodextrin phosphorylase (maltopentaose) | Phosphate + Maltopentaose ⇌ Glucose-1-phosphate + Maltotetraose | cytosol | - | bin88.fa_assembly.RAST.CDS.67 and bin88.fa_assembly.RAST.CDS.67_mRNA | -